One subsystem of GCA_002925905.1 (dienerlab/2026_strain_course), a genome-scale metabolic model of an organism or community that the file does not name: 11 reactions and 1 gene.

- 2-Chloro-5-oxo-2,5-dihydrofuran-2-acetate ⇌ H+ + 3-Chloro-cis,cis-muconate in the cytosol. 2-Chloro-2,5-dihydro-5-oxofuran-2-acetate lyase (decyclizing) (EC 5.5.1.7), encoded by PRDB01000007_1_120.
- 3-Chloro-cis,cis-muconate ⇌ 4-Carboxymethylenebut-2-en-4-olide + Cl- in the cytosol. rxn06910 (EC 5.5.1.7), encoded by PRDB01000007_1_120.
- Cl- + trans-2-Chlorodienelactone ⇌ 2,5-Dichloro-cis,cis-muconate in the cytosol. rxn03693 (EC 5.5.1.7), encoded by PRDB01000007_1_120.
- 2,3,5-Trichloro-cis,cis-muconate ⇌ Cl- + 2,5-Dichloro-carboxymethylenebut-2-en-4-olide in the cytosol. 2-chloro-2,5-dihydro-5-oxofuran-2-acetate lyase (EC 5.5.1.7), encoded by PRDB01000007_1_120.
- 2-Chloro-cis,cis-muconate ⇌ Cl- + trans-4-Carboxymethylenebut-2-en-4-olide in the cytosol. 2-chloro-2,5-dihydro-5-oxofuran-2-acetate lyase (decyclizing) (EC 5.5.1.7), encoded by PRDB01000007_1_120.
- Tetrachloro-cis,cis-muconate ⇌ Cl- + 2,3,5-Trichlorodienelactone in the cytosol. 2,3,5-trichlorodienelactone lyase (decyclizing) (EC 5.5.1.7), encoded by PRDB01000007_1_120.
- 3,5-Dichloro-2-methylmuconolactone ⇌ H+ + Cl- + 3-Chloro-2-methyldienelactone in the cytosol. chloromuconate cycloisomerase (EC 5.5.1.7), encoded by PRDB01000007_1_120.
- 3,5-Dichloro-2-methylmuconate ⇌ Cl- + 2-Chloro-5-methyl-cis-dienelactone in the cytosol. chloromuconate cycloisomerase (EC 5.5.1.7), encoded by PRDB01000007_1_120.
- 4-Methylmuconolactone ⇌ H+ + 3-Methyl-cis,cis-muconate in the cytosol. 4-Methylmuconolactone lyase (decyclizing) (EC 5.5.1.1), encoded by PRDB01000007_1_120.
- H+ + 2-Fluoro-cis,cis-muconate → 5-Fluoromuconolactone in the cytosol. 5-fluoromuconolactone lyase (decyclizing) (EC 5.5.1.7), encoded by PRDB01000007_1_120.
- H+ + 3,5-Dichloro-2-methylmuconate ⇌ 3,5-Dichloro-2-methylmuconolactone in the cytosol. chloromuconate chloromuconate (EC 5.5.1.7), encoded by PRDB01000007_1_120.

Subsystem: 5-chloro-3-methyl-catechol degradation